Staphylococcus_aureus_subsp._aureus_USA300_SEED_model (yw595/SEED): Sucrose utilization
Organism: Staphylococcus aureus subsp. aureus USA300
3 reactions and 2 genes.

reaction | equation | compartment | EC | gene rule | PMID
Raffinose fructohydrolase | H2O + Melitose <-> D-Fructose + Melibiose | cytosol | 3.2.1.26 | peg.168 | -
ATP:D-fructose 6-phosphotransferase | ATP + D-Fructose <-> ADP + D-fructose-6-phosphate | cytosol | 2.7.1.1 | peg.2564 | -
Sucrose 6-phosphate fructohydrolase | H2O + 6-Phosphosucrose <-> D-glucose-6-phosphate + D-Fructose | cytosol | 3.2.1.26 | peg.168 | -

Genes: peg.168, peg.2564